One subsystem of AGORA2 Intestinimonas nov ERR171285, a genome-scale metabolic model of Intestinimonas nov ERR171285, version 2.01: 121 reactions and 114 genes (part 2 of 2).
Reactions are grouped by the subsystem they have in other AGORA2 strains.

- ATP [cytoplasm] + Glycyl-L-methionine [extracellular] + Water [cytoplasm] -> ADP [cytoplasm] + Glycyl-L-methionine [cytoplasm] + proton [cytoplasm] + hydrogenphosphate [cytoplasm]. Glycyl-L-methionine transport via ABC system, encoded by ERR171285.contigs.RAST.CDS.797 or ERR171285.contigs.RAST.CDS.152 or ERR171285.contigs.RAST.CDS.2221 or ERR171285.contigs.RAST.CDS.1093 or ERR171285.contigs.RAST.CDS.1175 or ERR171285.contigs.RAST.CDS.1092 or ERR171285.contigs.RAST.CDS.2223 or ERR171285.contigs.RAST.CDS.150 or ERR171285.contigs.RAST.CDS.1176 or ERR171285.contigs.RAST.CDS.547 or ERR171285.contigs.RAST.CDS.151 or ERR171285.contigs.RAST.CDS.2222 or ERR171285.contigs.RAST.CDS.796 or ERR171285.contigs.RAST.CDS.550 or ERR171285.contigs.RAST.CDS.1179 or ERR171285.contigs.RAST.CDS.1273 or ERR171285.contigs.RAST.CDS.1164 or ERR171285.contigs.RAST.CDS.153 or ERR171285.contigs.RAST.CDS.793 or ERR171285.contigs.RAST.CDS.2225.
- ATP [cytoplasm] + Glycylphenylalanine [extracellular] + Water [cytoplasm] -> ADP [cytoplasm] + Glycylphenylalanine [cytoplasm] + proton [cytoplasm] + hydrogenphosphate [cytoplasm]. Glycyl-L-phenylalanine transport via ABC system, encoded by ERR171285.contigs.RAST.CDS.2221 or ERR171285.contigs.RAST.CDS.1175 or ERR171285.contigs.RAST.CDS.1092 or ERR171285.contigs.RAST.CDS.1093 or ERR171285.contigs.RAST.CDS.152 or ERR171285.contigs.RAST.CDS.797 or ERR171285.contigs.RAST.CDS.150 or ERR171285.contigs.RAST.CDS.2223 or ERR171285.contigs.RAST.CDS.151 or ERR171285.contigs.RAST.CDS.1176 or ERR171285.contigs.RAST.CDS.547 or ERR171285.contigs.RAST.CDS.2222 or ERR171285.contigs.RAST.CDS.796 or ERR171285.contigs.RAST.CDS.1179 or ERR171285.contigs.RAST.CDS.550 or ERR171285.contigs.RAST.CDS.1273 or ERR171285.contigs.RAST.CDS.1164 or ERR171285.contigs.RAST.CDS.153 or ERR171285.contigs.RAST.CDS.2225 or ERR171285.contigs.RAST.CDS.793.
- ATP [cytoplasm] + Glycylproline [extracellular] + Water [cytoplasm] -> ADP [cytoplasm] + Glycylproline [cytoplasm] + proton [cytoplasm] + hydrogenphosphate [cytoplasm]. Glycyl-L-proline transport via ABC system, encoded by ERR171285.contigs.RAST.CDS.797 or ERR171285.contigs.RAST.CDS.152 or ERR171285.contigs.RAST.CDS.1093 or ERR171285.contigs.RAST.CDS.1175 or ERR171285.contigs.RAST.CDS.1092 or ERR171285.contigs.RAST.CDS.2221 or ERR171285.contigs.RAST.CDS.150 or ERR171285.contigs.RAST.CDS.2223 or ERR171285.contigs.RAST.CDS.1176 or ERR171285.contigs.RAST.CDS.547 or ERR171285.contigs.RAST.CDS.151 or ERR171285.contigs.RAST.CDS.796 or ERR171285.contigs.RAST.CDS.2222 or ERR171285.contigs.RAST.CDS.550 or ERR171285.contigs.RAST.CDS.1179 or ERR171285.contigs.RAST.CDS.1273 or ERR171285.contigs.RAST.CDS.1164 or ERR171285.contigs.RAST.CDS.2225 or ERR171285.contigs.RAST.CDS.793 or ERR171285.contigs.RAST.CDS.153.
- ATP [cytoplasm] + Glycyl-L-tyrosine [extracellular] + Water [cytoplasm] -> ADP [cytoplasm] + Glycyl-L-tyrosine [cytoplasm] + proton [cytoplasm] + hydrogenphosphate [cytoplasm]. Glycyl-L-tyrosine transport via ABC system, encoded by ERR171285.contigs.RAST.CDS.152 or ERR171285.contigs.RAST.CDS.797 or ERR171285.contigs.RAST.CDS.2221 or ERR171285.contigs.RAST.CDS.1093 or ERR171285.contigs.RAST.CDS.1175 or ERR171285.contigs.RAST.CDS.1092 or ERR171285.contigs.RAST.CDS.150 or ERR171285.contigs.RAST.CDS.2223 or ERR171285.contigs.RAST.CDS.151 or ERR171285.contigs.RAST.CDS.547 or ERR171285.contigs.RAST.CDS.1176 or ERR171285.contigs.RAST.CDS.2222 or ERR171285.contigs.RAST.CDS.796 or ERR171285.contigs.RAST.CDS.1164 or ERR171285.contigs.RAST.CDS.1273 or ERR171285.contigs.RAST.CDS.550 or ERR171285.contigs.RAST.CDS.1179 or ERR171285.contigs.RAST.CDS.793 or ERR171285.contigs.RAST.CDS.2225 or ERR171285.contigs.RAST.CDS.153.
- Water [extracellular] <-> Water [cytoplasm]. H2O Transport via Diffusion, no gene assigned.
- ATP [cytoplasm] + Water [cytoplasm] + Protoheme [extracellular] -> ADP [cytoplasm] + proton [cytoplasm] + Protoheme [cytoplasm] + hydrogenphosphate [cytoplasm]. Heme transport via ABC system (EC 3.6.3.41), no gene assigned.
- ATP [cytoplasm] + Water [cytoplasm] + Hg2+ [cytoplasm] -> ADP [cytoplasm] + proton [cytoplasm] + Hg2+ [extracellular] + hydrogenphosphate [cytoplasm]. Mercury (Hg+2) ABC transporter, encoded by ERR171285.contigs.RAST.CDS.2866 or ERR171285.contigs.RAST.CDS.2941 or ERR171285.contigs.RAST.CDS.2490 or ERR171285.contigs.RAST.CDS.2986 or ERR171285.contigs.RAST.CDS.1769.
- ATP [cytoplasm] + Water [cytoplasm] + L-histidine [extracellular] -> ADP [cytoplasm] + proton [cytoplasm] + L-histidine [cytoplasm] + hydrogenphosphate [cytoplasm]. L-histidine transport via ABC system (EC 3.6.3.21), encoded by ERR171285.contigs.RAST.CDS.1083.
- ATP [cytoplasm] + Water [cytoplasm] + L-isoleucine [extracellular] -> ADP [cytoplasm] + proton [cytoplasm] + L-isoleucine [cytoplasm] + hydrogenphosphate [cytoplasm]. L-isoleucine transport via ABC system, encoded by ERR171285.contigs.RAST.CDS.1849 or ERR171285.contigs.RAST.CDS.461 or ERR171285.contigs.RAST.CDS.1853 or ERR171285.contigs.RAST.CDS.465 or ERR171285.contigs.RAST.CDS.463 or ERR171285.contigs.RAST.CDS.1851 or ERR171285.contigs.RAST.CDS.462 or ERR171285.contigs.RAST.CDS.1850 or ERR171285.contigs.RAST.CDS.1852 or ERR171285.contigs.RAST.CDS.464.
- proton [extracellular] + L-isoleucine [extracellular] <-> proton [cytoplasm] + L-isoleucine [cytoplasm]. L-isoleucine reversible transport via proton symport, encoded by ERR171285.contigs.RAST.CDS.289 or ERR171285.contigs.RAST.CDS.2342 or ERR171285.contigs.RAST.CDS.2448.
- proton [extracellular] + Indole [extracellular] <-> proton [cytoplasm] + Indole [cytoplasm]. Indole transport via proton symport, reversible, no gene assigned.
- Inosine [extracellular] <-> Inosine [cytoplasm]. Transport of Inosine (Diffusion), no gene assigned.
- ATP [cytoplasm] + Water [cytoplasm] + L-leucine [extracellular] -> ADP [cytoplasm] + proton [cytoplasm] + L-leucine [cytoplasm] + hydrogenphosphate [cytoplasm]. L-leucine transport via ABC system, encoded by ERR171285.contigs.RAST.CDS.461 or ERR171285.contigs.RAST.CDS.1849 or ERR171285.contigs.RAST.CDS.465 or ERR171285.contigs.RAST.CDS.1853 or ERR171285.contigs.RAST.CDS.1851 or ERR171285.contigs.RAST.CDS.463 or ERR171285.contigs.RAST.CDS.1850 or ERR171285.contigs.RAST.CDS.462 or ERR171285.contigs.RAST.CDS.464 or ERR171285.contigs.RAST.CDS.1852.
- proton [extracellular] + L-leucine [extracellular] <-> proton [cytoplasm] + L-leucine [cytoplasm]. L-leucine reversible transport via proton symport, encoded by ERR171285.contigs.RAST.CDS.2342 or ERR171285.contigs.RAST.CDS.289 or ERR171285.contigs.RAST.CDS.2448.
- proton [extracellular] + L-lactate [extracellular] <-> proton [cytoplasm] + L-lactate [cytoplasm]. L-Lactate Reversible Transport via Proton Symport, encoded by ERR171285.contigs.RAST.CDS.1466 or ERR171285.contigs.RAST.CDS.831.
- ATP [cytoplasm] + Water [cytoplasm] + Maltose [extracellular] -> ADP [cytoplasm] + proton [cytoplasm] + Maltose [cytoplasm] + hydrogenphosphate [cytoplasm]. maltose transport via ABC system (EC 3.6.3.19), encoded by ERR171285.contigs.RAST.CDS.1152.
- Maltose [extracellular] + Phosphoenolpyruvate [cytoplasm] -> Maltose 6-phosphate [cytoplasm] + Pyruvate [cytoplasm]. maltose transport via PEP:Pyr PTS, encoded by unknown genes and ERR171285.contigs.RAST.CDS.238.
- D-Mannose [extracellular] + Phosphoenolpyruvate [cytoplasm] -> D-Mannose 6-phosphate [cytoplasm] + Pyruvate [cytoplasm]. D-mannose transport via PEP:Pyr PTS, encoded by unknown genes and ERR171285.contigs.RAST.CDS.238 and unknown genes.
- ATP [cytoplasm] + Water [cytoplasm] + L-methionyl-L-alanine [extracellular] -> ADP [cytoplasm] + proton [cytoplasm] + L-methionyl-L-alanine [cytoplasm] + hydrogenphosphate [cytoplasm]. L-methionyl-L-alanine transport via ABC system, encoded by ERR171285.contigs.RAST.CDS.1175 or ERR171285.contigs.RAST.CDS.1092 or ERR171285.contigs.RAST.CDS.1093 or ERR171285.contigs.RAST.CDS.2221 or ERR171285.contigs.RAST.CDS.152 or ERR171285.contigs.RAST.CDS.797 or ERR171285.contigs.RAST.CDS.2223 or ERR171285.contigs.RAST.CDS.150 or ERR171285.contigs.RAST.CDS.2222 or ERR171285.contigs.RAST.CDS.796 or ERR171285.contigs.RAST.CDS.547 or ERR171285.contigs.RAST.CDS.1176 or ERR171285.contigs.RAST.CDS.151 or ERR171285.contigs.RAST.CDS.550 or ERR171285.contigs.RAST.CDS.1179 or ERR171285.contigs.RAST.CDS.1164 or ERR171285.contigs.RAST.CDS.1273 or ERR171285.contigs.RAST.CDS.153 or ERR171285.contigs.RAST.CDS.793 or ERR171285.contigs.RAST.CDS.2225.
- ATP [cytoplasm] + Water [cytoplasm] + D-Methionine [extracellular] -> ADP [cytoplasm] + proton [cytoplasm] + D-Methionine [cytoplasm] + hydrogenphosphate [cytoplasm]. D-methionine transport via ABC system, encoded by ERR171285.contigs.RAST.CDS.1697 and unknown gene and ERR171285.contigs.RAST.CDS.1698.
- ATP [cytoplasm] + Water [cytoplasm] + L-Methionine Sulfoxide [extracellular] -> ADP [cytoplasm] + proton [cytoplasm] + L-Methionine Sulfoxide [cytoplasm] + hydrogenphosphate [cytoplasm]. L-methionine S-oxide transport via ABC system, encoded by unknown gene and ERR171285.contigs.RAST.CDS.1697 and ERR171285.contigs.RAST.CDS.1698.
- ATP [cytoplasm] + Water [cytoplasm] + L-methionine-R-sulfoxide [extracellular] -> ADP [cytoplasm] + proton [cytoplasm] + L-methionine-R-sulfoxide [cytoplasm] + hydrogenphosphate [cytoplasm]. L-methionine R-oxide transport via ABC system, encoded by ERR171285.contigs.RAST.CDS.1698 and ERR171285.contigs.RAST.CDS.1697 and unknown gene.
- ATP [cytoplasm] + Water [cytoplasm] + L-methionine [extracellular] -> ADP [cytoplasm] + proton [cytoplasm] + L-methionine [cytoplasm] + hydrogenphosphate [cytoplasm]. L-methionine transport via ABC system, encoded by unknown gene and ERR171285.contigs.RAST.CDS.1697 and ERR171285.contigs.RAST.CDS.1698.
- Menaquinone 7 [extracellular] -> Menaquinone 7 [cytoplasm]. Menaquinone secretion (menaquinone 7), no gene assigned.
- D-Mannitol [extracellular] + Phosphoenolpyruvate [cytoplasm] -> D-Mannitol 1-phosphate [cytoplasm] + Pyruvate [cytoplasm]. mannitol transport via PEP:Pyr PTS, encoded by unknown genes and ERR171285.contigs.RAST.CDS.238 and unknown genes.
- proton [extracellular] + Mn2+ [extracellular] -> proton [cytoplasm] + Mn2+ [cytoplasm]. manganese transport in via proton symport, no gene assigned.
- proton [extracellular] + Sodium [cytoplasm] <-> proton [cytoplasm] + Sodium [extracellular]. Sodium Proton Antiporter (H:Na Is 1:1), encoded by ERR171285.contigs.RAST.CDS.1381 or (ERR171285.contigs.RAST.CDS.874 and ERR171285.contigs.RAST.CDS.1381).
- Ammonium [extracellular] <-> Ammonium [cytoplasm]. Transport of Ammonium ion (EC 3.2.1.18), no gene assigned.
- NMN [extracellular] -> NMN [cytoplasm]. NMN permease, no gene assigned.
- ATP [cytoplasm] + Water [cytoplasm] + Nitrate [extracellular] -> ADP [cytoplasm] + proton [cytoplasm] + Nitrate [cytoplasm] + hydrogenphosphate [cytoplasm]. nitrate transport via ABC system, encoded by ERR171285.contigs.RAST.CDS.2981 or ERR171285.contigs.RAST.CDS.269.
- O2 [extracellular] -> O2 [cytoplasm]. O2 transport in via diffusion, no gene assigned.
- proton [extracellular] + octadecanoate (n-C18:0) [extracellular] -> proton [cytoplasm] + octadecanoate (n-C18:0) [cytoplasm]. Octadecanoate transport via proton symport, no gene assigned.
- ATP [cytoplasm] + Water [cytoplasm] + Lead [cytoplasm] -> ADP [cytoplasm] + proton [cytoplasm] + Lead [extracellular] + hydrogenphosphate [cytoplasm]. Lead (Pb+2) ABC transporter, encoded by ERR171285.contigs.RAST.CDS.2490 or ERR171285.contigs.RAST.CDS.2986 or ERR171285.contigs.RAST.CDS.2866 or ERR171285.contigs.RAST.CDS.2941 or ERR171285.contigs.RAST.CDS.1769.
- proton [extracellular] + L-phenylalanine [extracellular] <-> proton [cytoplasm] + L-phenylalanine [cytoplasm]. L-phenylalanine reversible transport via proton symport, no gene assigned.
- ATP [cytoplasm] + Water [cytoplasm] + hydrogenphosphate [extracellular] -> ADP [cytoplasm] + proton [cytoplasm] + 2 hydrogenphosphate [cytoplasm]. phosphate transport via ABC system (EC 3.6.3.27), encoded by ERR171285.contigs.RAST.CDS.975 and ERR171285.contigs.RAST.CDS.974 and ERR171285.contigs.RAST.CDS.973 and (ERR171285.contigs.RAST.CDS.640 or ERR171285.contigs.RAST.CDS.972).
- proton [extracellular] + hydrogenphosphate [extracellular] -> proton [cytoplasm] + hydrogenphosphate [cytoplasm]. PIt6b irreversible, encoded by ERR171285.contigs.RAST.CDS.1998.
- 3 Sodium [extracellular] + hydrogenphosphate [extracellular] -> 3 Sodium [cytoplasm] + hydrogenphosphate [cytoplasm]. PIt7ir, encoded by ERR171285.contigs.RAST.CDS.1038.
- Sodium [extracellular] + (R)-Pantothenate [extracellular] -> Sodium [cytoplasm] + (R)-Pantothenate [cytoplasm]. Pantothenate sodium symporter, encoded by ERR171285.contigs.RAST.CDS.470 or ERR171285.contigs.RAST.CDS.3166.
- proton [cytoplasm] + Diphosphate [cytoplasm] -> proton [extracellular] + Diphosphate [extracellular]. Diphosphate export via proton symport, encoded by ERR171285.contigs.RAST.CDS.1998.
- Sodium [extracellular] + L-proline [extracellular] <-> Sodium [cytoplasm] + L-proline [cytoplasm]. proline transporter, encoded by ERR171285.contigs.RAST.CDS.1186.
- ATP [cytoplasm] + Water [cytoplasm] + Putrescine [extracellular] -> ADP [cytoplasm] + proton [cytoplasm] + hydrogenphosphate [cytoplasm] + Putrescine [cytoplasm]. Putrescine-ABC transport (EC 3.6.3.31), encoded by (ERR171285.contigs.RAST.CDS.1286 or ERR171285.contigs.RAST.CDS.817) and unknown gene and (ERR171285.contigs.RAST.CDS.816 or ERR171285.contigs.RAST.CDS.484 or ERR171285.contigs.RAST.CDS.1285) and (ERR171285.contigs.RAST.CDS.1287 or ERR171285.contigs.RAST.CDS.819 or ERR171285.contigs.RAST.CDS.818) and unknown genes and (ERR171285.contigs.RAST.CDS.819 or ERR171285.contigs.RAST.CDS.1288).
- proton [extracellular] + Riboflavin [extracellular] <-> proton [cytoplasm] + Riboflavin [cytoplasm]. riboflavin transport in via proton symport reversible, encoded by ERR171285.contigs.RAST.CDS.2002.
- Phosphoenolpyruvate [cytoplasm] + Salicin [extracellular] -> Pyruvate [cytoplasm] + Salicin 6-phosphate [cytoplasm]. salicin transport via PEP:Pyr PTS, encoded by unknown gene and ERR171285.contigs.RAST.CDS.238 and unknown genes.
- Phosphoenolpyruvate [cytoplasm] + D-glucitol [extracellular] -> Pyruvate [cytoplasm] + D-Sorbitol 6-phosphate [cytoplasm]. D sorbitol transport via PEPPyr PTS, encoded by unknown gene and ERR171285.contigs.RAST.CDS.238 and unknown genes.
- ATP [cytoplasm] + Water [cytoplasm] + Siroheme [extracellular] -> ADP [cytoplasm] + proton [cytoplasm] + hydrogenphosphate [cytoplasm] + Siroheme [cytoplasm]. Siroheme transport via ABC system, no gene assigned.
- proton [extracellular] + sulfate [extracellular] <-> proton [cytoplasm] + sulfate [cytoplasm]. sulfate transport in via proton symport, no gene assigned.
- ATP [cytoplasm] + Water [cytoplasm] + Spermidine [extracellular] -> ADP [cytoplasm] + proton [cytoplasm] + hydrogenphosphate [cytoplasm] + Spermidine [cytoplasm]. spermidine transport via ABC system (EC 3.6.3.31), encoded by (ERR171285.contigs.RAST.CDS.817 or ERR171285.contigs.RAST.CDS.1286) and (ERR171285.contigs.RAST.CDS.818 or ERR171285.contigs.RAST.CDS.819 or ERR171285.contigs.RAST.CDS.1287) and (ERR171285.contigs.RAST.CDS.816 or ERR171285.contigs.RAST.CDS.484 or ERR171285.contigs.RAST.CDS.1285) and unknown genes and (ERR171285.contigs.RAST.CDS.819 or ERR171285.contigs.RAST.CDS.1288) and unknown gene.
- proton [extracellular] + Succinate [extracellular] <-> proton [cytoplasm] + Succinate [cytoplasm]. succinate transport via proton symport, no gene assigned.
- Phosphoenolpyruvate [cytoplasm] + Sucrose [extracellular] -> Pyruvate [cytoplasm] + Sucrose 6-phosphate [cytoplasm]. sucrose transport via PEP:Pyr PTS (EC 2.7.1.69), encoded by ERR171285.contigs.RAST.CDS.238 and unknown genes.
- ATP [cytoplasm] + Water [cytoplasm] + Taurine [extracellular] -> ADP [cytoplasm] + proton [cytoplasm] + hydrogenphosphate [cytoplasm] + Taurine [cytoplasm]. taurine transport via ABC system (EC 3.6.3.36), encoded by ERR171285.contigs.RAST.CDS.269 or ERR171285.contigs.RAST.CDS.2981.
- ATP [cytoplasm] + Water [cytoplasm] + Thiamin [extracellular] -> ADP [cytoplasm] + proton [cytoplasm] + hydrogenphosphate [cytoplasm] + Thiamin [cytoplasm]. thiamine transport via ABC system, encoded by unknown gene and ERR171285.contigs.RAST.CDS.2621 and ERR171285.contigs.RAST.CDS.2624.
- proton [cytoplasm] + Thiamin [extracellular] <-> proton [extracellular] + Thiamin [cytoplasm]. Thiamine Transport in via Proton Antiport, encoded by ERR171285.contigs.RAST.CDS.1744.
- Phosphoenolpyruvate [cytoplasm] + Trehalose [extracellular] -> Pyruvate [cytoplasm] + alpha,alpha-Trehalose 6-phosphate [cytoplasm]. trehalose transport via PEP:Pyr PTS (EC 2.7.1.69), encoded by unknown genes and ERR171285.contigs.RAST.CDS.238.
- proton [extracellular] + tetradecanoate (n-C14:0) [extracellular] -> proton [cytoplasm] + tetradecanoate (n-C14:0) [cytoplasm]. Tetradecanoate transport via proton symport, no gene assigned.
- proton [extracellular] + L-tyrosine [extracellular] <-> proton [cytoplasm] + L-tyrosine [cytoplasm]. L-tyrosine reversible transport via proton symport, no gene assigned.
- proton [extracellular] + uracil [extracellular] -> proton [cytoplasm] + uracil [cytoplasm]. uracil transport in via proton symport, encoded by ERR171285.contigs.RAST.CDS.1744 or ERR171285.contigs.RAST.CDS.1015.
- ATP [cytoplasm] + Water [cytoplasm] + L-valine [extracellular] -> ADP [cytoplasm] + proton [cytoplasm] + hydrogenphosphate [cytoplasm] + L-valine [cytoplasm]. L-valine transport via ABC system, encoded by ERR171285.contigs.RAST.CDS.461 or ERR171285.contigs.RAST.CDS.1849 or ERR171285.contigs.RAST.CDS.465 or ERR171285.contigs.RAST.CDS.1853 or ERR171285.contigs.RAST.CDS.1851 or ERR171285.contigs.RAST.CDS.463 or ERR171285.contigs.RAST.CDS.462 or ERR171285.contigs.RAST.CDS.1850 or ERR171285.contigs.RAST.CDS.1852 or ERR171285.contigs.RAST.CDS.464.
- proton [extracellular] + L-valine [extracellular] <-> proton [cytoplasm] + L-valine [cytoplasm]. L-valine reversible transport via proton symport, encoded by ERR171285.contigs.RAST.CDS.289 or ERR171285.contigs.RAST.CDS.2342 or ERR171285.contigs.RAST.CDS.2448.
- proton [extracellular] + Xanthine [extracellular] -> proton [cytoplasm] + Xanthine [cytoplasm]. xanthine transport in via proton symport, encoded by ERR171285.contigs.RAST.CDS.1856.
- ATP [cytoplasm] + Water [cytoplasm] + Zinc [extracellular] -> ADP [cytoplasm] + proton [cytoplasm] + hydrogenphosphate [cytoplasm] + Zinc [cytoplasm]. zinc transport via ABC system (EC 3.6.3.5), encoded by ERR171285.contigs.RAST.CDS.62 and ERR171285.contigs.RAST.CDS.63 and ERR171285.contigs.RAST.CDS.64.
- L-glutamate [extracellular] + Sodium [extracellular] -> L-glutamate [cytoplasm] + Sodium [cytoplasm]. Major Facilitator (Mfs) Tcdb:2.A.18.6.3, encoded by ERR171285.contigs.RAST.CDS.1373.
- Chloride [extracellular] <-> Chloride [cytoplasm]. Major Facilitator(MFS) TCDB:2.A.1.14.6, no gene assigned.
- ATP [cytoplasm] + Cu2+ [extracellular] + Water [cytoplasm] -> ADP [cytoplasm] + Cu2+ [cytoplasm] + proton [cytoplasm] + hydrogenphosphate [cytoplasm]. Copper transport via ABC system (EC 3.6.3.4), encoded by ERR171285.contigs.RAST.CDS.1769 or ERR171285.contigs.RAST.CDS.2490 or ERR171285.contigs.RAST.CDS.2986 or ERR171285.contigs.RAST.CDS.2866 or ERR171285.contigs.RAST.CDS.2941.
- ATP [cytoplasm] + Cu2+ [cytoplasm] + Water [cytoplasm] -> ADP [cytoplasm] + Cu2+ [extracellular] + proton [cytoplasm] + hydrogenphosphate [cytoplasm]. Copper export via ATPase (EC 3.6.3, 3.6.3.4), encoded by ERR171285.contigs.RAST.CDS.1769 or ERR171285.contigs.RAST.CDS.2866 or ERR171285.contigs.RAST.CDS.2941 or ERR171285.contigs.RAST.CDS.2986 or ERR171285.contigs.RAST.CDS.2490.
- potassium [extracellular] <-> potassium [cytoplasm]. potassium transport via uniport reversible (facilitated diffusion), no gene assigned.
- proton [extracellular] + potassium [cytoplasm] -> proton [cytoplasm] + potassium [extracellular]. potassium proton antiporter irreversible, encoded by ERR171285.contigs.RAST.CDS.2074 or ERR171285.contigs.RAST.CDS.2738 or ERR171285.contigs.RAST.CDS.2368 or ERR171285.contigs.RAST.CDS.2073 or ERR171285.contigs.RAST.CDS.2737 or ERR171285.contigs.RAST.CDS.2367.
- ATP [cytoplasm] + Water [cytoplasm] + magnesium [extracellular] -> ADP [cytoplasm] + proton [cytoplasm] + magnesium [cytoplasm] + hydrogenphosphate [cytoplasm]. magnesium transport via ABC system (EC 3.6.3.2), no gene assigned.
- magnesium [cytoplasm] <-> magnesium [extracellular]. magnesium transport in/out via permease (no H+), encoded by ERR171285.contigs.RAST.CDS.1057 or ERR171285.contigs.RAST.CDS.394.

Subsystem: Transport, extracellular